Xenobiotic tolerance in an organism or community that the file does not name
Subsystem of SRR9205694.asm1 (Gibbons-Lab/2021_microbiome_course_data), a genome-scale metabolic model of an organism or community that the file does not name. It holds 11 reactions and 3 genes.
The model file names no subsystems; reactions are grouped by the subsystem or pathway that their identifiers have in BiGG, VMH, KEGG or MetaCyc, so a group may be only a fragment of its pathway.

1. TNT nitroreductase 4 Hydroxylamino 2 6 dinitrotoluene
   H+ + 2 NADPH + 2 4 6 Trinitrotoluene → 4 Hydroxylamino 2 6 dinitrotoluene + H2O + 2 NADP+  (cytosol)
   Genes: k141_50_116

2. 2 4 6 dinitrotoluene meisenheimer dihydrideTNT derived hydroxylamines condensation
   4 Hydroxylamino 2 6 dinitrotoluene + 2 4 6 trinitrotoluene Meisenheimer dihydride complex → N N bis 3 5 dinitrotolyl amine + H2O + Nitrite  (cytosol)
   Genes: none (spontaneous)

3. N N bis 3 5 dinitrotolyl  amine extrusion pump
   N N bis 3 5 dinitrotolyl amine [cytosol] + H+ [periplasm] → N N bis 3 5 dinitrotolyl amine [extracellular space] + H+ [cytosol]
   Genes: k141_39_47 and k141_53_71

4. TNT nitroreductase 4 Hydroxylamino 2 6 dinitrotoluene
   H+ + 2 NADH + 2 4 6 Trinitrotoluene → 4 Hydroxylamino 2 6 dinitrotoluene + H2O + 2 NAD+  (cytosol)
   Genes: k141_50_116

5. TNT nitroreductase 2 Hydroxylamino 4 6 dinitrotoluene
   H+ + 2 NADPH + 2 4 6 Trinitrotoluene → 2 Hydroxylamino 4 6 dinitrotoluene + H2O + 2 NADP+  (cytosol)
   Genes: k141_50_116

6. 2 4 6 dinitrotoluene meisenheimer dihydrideTNT derived hydroxylamines condensation
   2 Hydroxylamino 4 6 dinitrotoluene + 2 4 6 trinitrotoluene Meisenheimer dihydride complex → N 2 methyl 3 5 dinitrophenyl 4 methyl 3 5 dinitroaniline + H2O + Nitrite  (cytosol)
   Genes: none (spontaneous)

7. N  2 methyl 3 5 dinitrophenyl  4 methyl 3 5 dinitroaniline extrusion pump
   N 2 methyl 3 5 dinitrophenyl 4 methyl 3 5 dinitroaniline [cytosol] + H+ [periplasm] → N 2 methyl 3 5 dinitrophenyl 4 methyl 3 5 dinitroaniline [extracellular space] + H+ [cytosol]
   Genes: k141_39_47 and k141_53_71

8. TNT nitroreductase 2 Hydroxylamino 4 6 dinitrotoluene
   H+ + 2 NADH + 2 4 6 Trinitrotoluene → 2 Hydroxylamino 4 6 dinitrotoluene + H2O + 2 NAD+  (cytosol)
   Genes: k141_50_116

9. TNT nitroreductase Meisenheimer monohydride complex forming
   H+ + NADPH + 2 2 4 6 Trinitrotoluene → NADP+ + 2 2 4 6 Trinitrotoluene Meisenheimer monohydride complex  (cytosol)

10. TNT nitroreductase Meisenheimer dihydride complex forming
   H+ + NADPH + 2 2 4 6 Trinitrotoluene Meisenheimer monohydride complex → NADP+ + 2 2 4 6 trinitrotoluene Meisenheimer dihydride complex  (cytosol)

11. 2 4 6 trinitrotoluene extrusion pump
   H+ [periplasm] + 2 4 6 Trinitrotoluene [cytosol] → H+ [cytosol] + 2 4 6 Trinitrotoluene [extracellular space]
   Genes: k141_39_47 and k141_53_71

Genes: k141_39_47, k141_53_71, k141_50_116